De Novo Triacylglycerol Biosynthesis TG(20:3(8Z,11Z,14Z)/20:4(5Z,8Z,11Z,14Z)/18:4(6Z,9Z,12Z,15Z)) (SMP0035132, PW036034)

Organism: Homo sapiens
Category: Metabolite Pathway / Metabolic

Steps
1. NADH + Dihydroxyacetone phosphate + Hydrogen Ion => NAD + Glycerol 3-phosphate; catalyst: Glycerol-3-phosphate dehydrogenase [NAD(+)], cytoplasmic (GPD1)
2. Dihomo-gamma-Linolenoyl-CoA + Glycerol 3-phosphate => Coenzyme A + LPA(20:3(8Z,11Z,14Z)/0:0); catalyst: Glycerol-3-phosphate acyltransferase 1, mitochondrial (GPAM)
3. Arachidonyl-CoA + LPA(20:3(8Z,11Z,14Z)/0:0) => Coenzyme A + PA(20:3(8Z,11Z,14Z)/20:4(5Z,8Z,11Z,14Z)); catalyst: 1-acyl-sn-glycerol-3-phosphate acyltransferase alpha (AGPAT1)
4. PA(20:3(8Z,11Z,14Z)/20:4(5Z,8Z,11Z,14Z)) + Water => DG(20:3(8Z,11Z,14Z)/20:4(5Z,8Z,11Z,14Z)/0:0) + Phosphate; catalyst: Phosphatidate phosphatase LPIN1 (LPIN1)
5. DG(20:3(8Z,11Z,14Z)/20:4(5Z,8Z,11Z,14Z)/0:0) + Stearidonoyl-CoA => Coenzyme A + TG(20:3(8Z,11Z,14Z)/20:4(5Z,8Z,11Z,14Z)/18:4(6Z,9Z,12Z,15Z)); catalyst: Diacylglycerol O-acyltransferase 1 (DGAT1)

Linked pathways
Glycolysis via Dihydroxyacetone phosphate

Proteins
Glycerol-3-phosphate acyltransferase 1, mitochondrial (GPAM, Q9HCL2); Glycerol-3-phosphate dehydrogenase [NAD(+)], cytoplasmic (GPD1, P21695); 1-acyl-sn-glycerol-3-phosphate acyltransferase alpha (AGPAT1, Q99943); Diacylglycerol O-acyltransferase 1 (DGAT1, O75907); Phosphatidate phosphatase LPIN1 (LPIN1, Q14693)

Metabolites
Arachidonyl-CoA; Coenzyme A; DG(20:3(8Z,11Z,14Z)/20:4(5Z,8Z,11Z,14Z)/0:0); Dihomo-gamma-Linolenoyl-CoA; Dihydroxyacetone phosphate; Glycerol 3-phosphate; Hydrogen Ion; LPA(20:3(8Z,11Z,14Z)/0:0); NAD; NADH; PA(20:3(8Z,11Z,14Z)/20:4(5Z,8Z,11Z,14Z)); Phosphate; Stearidonoyl-CoA; TG(20:3(8Z,11Z,14Z)/20:4(5Z,8Z,11Z,14Z)/18:4(6Z,9Z,12Z,15Z)); Water

Summary
A triglyceride (TG, triacylglycerol, TAG, or triacylglyceride) is an ester derived from glycerol and three fatty acids. Triglycerides are the main constituents of body fat in humans and other animals, as well as vegetable fat. They are also present in the blood to enable the bidirectional transference of adipose fat and blood glucose from the liver, and are a major component of human skin oils. (Wikipedia) De novo biosynthesis of triglycerides is also known as the phosphatidic acid pathway, and it is mainly associated with the liver and adipose tissue. All membrane-localized enzymes are coloured dark green in the image. First, dihydroxyacetone phosphate (or glycerone phosphate) from glycolysis is used by the cytosolic enzyme glycerol-3-phosphate dehydrogenase [NAD(+)] to synthesize sn-glycerol 3-phosphate. Second, the mitochondrial outer membrane enzyme glycerol-3-phosphate acyltransferase esterifies an acyl-group to the sn-1 position of sn-glycerol 3-phosphate to form 1-acyl-sn-glycerol 3-phosphate (lysophosphatidic acid or LPA). The next three steps are localized to the endoplasmic reticulum membrane. The enzyme 1-acyl-sn-glycerol-3-phosphate acyltransferase converts LPA into phosphatidic acid (1,2-diacyl-sn-glycerol 3-phosphate) by esterifying an acyl-group to the sn-2 position of the glycerol backbone. Next, magnesium-dependent phosphatidate phosphatase catalyzes the conversion of phosphatidic acid into diacylglycerol. Last, the enzyme diacylglycerol O-acyltransferase synthesizes triacylglycerol from diacylglycerol and a fatty acyl-CoA.

References
PMID 18238778, PMID 21873652, PMID 16214399, PMID 8944226, PMID 24549054, PMID 7772607, PMID 14702039, PMID 17974005